A KEGG organism pathway
Organism: Streptomyces clavuligerus (Prokaryotes > Bacteria > Actinomycetota > Streptomyces) (part 2 of 2)
The steps and any description are KEGG's general ones. This genome's genes are matched to them by orthology.

Reaction sequence 14:
Step 3: N-Carbamoyl-L-aspartate => (S)-Dihydroorotate. (S)-Dihydroorotate + H2O <=> N-Carbamoyl-L-aspartate (R01993, EC 3.5.2.3). Catalysed by dihydroorotase: BB341_24375.
Step 4: (S)-Dihydroorotate => Orotate. (S)-Dihydroorotate + Quinone <=> Orotate + Hydroquinone (R01868, EC 1.3.5.2). Catalysed by dihydroorotate dehydrogenase: BB341_24395.
Step 5: Orotate + 5-Phospho-alpha-D-ribose 1-diphosphate => Orotidine 5'-phosphate. Orotidine 5'-phosphate + Diphosphate <=> Orotate + 5-Phospho-alpha-D-ribose 1-diphosphate (R01870, EC 2.4.2.10). Catalysed by orotate phosphoribosyltransferase: BB341_15260.
Step 6: Orotidine 5'-phosphate => UMP. Orotidine 5'-phosphate <=> UMP + CO2 (R00965, EC 4.1.1.23). Catalysed by orotidine-5'-phosphate decarboxylase: BB341_24400.

Reaction sequence 15 (genes listed for only part of it):
Step 1: L-Tryptophan => L-Formylkynurenine. L-Tryptophan + Oxygen <=> L-Formylkynurenine (R00678, EC 1.13.11.11). Catalysed by tryptophan 2,3-dioxygenase: BB341_15280.
Step 2: L-Formylkynurenine => L-Kynurenine. Reaction R01959. No gene is listed for this step.
Step 3: L-Kynurenine => 3-Hydroxy-L-kynurenine. L-Kynurenine + Oxygen + NADPH + H+ <=> 3-Hydroxy-L-kynurenine + NADP+ + H2O (R01960, EC 1.14.13.9). Catalysed by kynurenine 3-monooxygenase: BB341_00385.
Step 4: 3-Hydroxy-L-kynurenine => 3-Hydroxyanthranilate. 3-Hydroxy-L-kynurenine + H2O <=> 3-Hydroxyanthranilate + L-Alanine (R02668, EC 3.7.1.3). Catalysed by kynureninase: BB341_15285.
Step 5: 3-Hydroxyanthranilate => 2-Amino-3-carboxymuconate semialdehyde. Reaction R02665. No gene is listed for this step.
Step 6: 2-Amino-3-carboxymuconate semialdehyde => Quinolinate. Quinolinate + H2O <=> 2-Amino-3-carboxymuconate semialdehyde (R04293). Non-enzymatic.
Step 7: Quinolinate => Nicotinate D-ribonucleotide. Reaction R03348 (BB341_16450), as in step 3 of reaction sequence 7.
Step 8: Nicotinate D-ribonucleotide => Deamino-NAD+. Reaction R03005 (BB341_19530), as in step 4 of reaction sequence 7.
Step 9: Deamino-NAD+ => NAD+. Reaction R00257 (BB341_20775), as in step 5 of reaction sequence 7.

Reaction sequence 16 (genes listed for only part of it):
Step 1: Sulfur-carrier protein => Adenylyl-[sulfur-carrier protein]. Reaction R07459. No gene is listed for this step.
Step 2: Adenylyl-[sulfur-carrier protein] => Thiocarboxy-[sulfur-carrier protein]. Reaction R07461. No gene is listed for this step.
Step 3: New starting compound: Glycine => Iminoglycine. Glycine + Oxygen <=> Iminoglycine + Hydrogen peroxide (R07463, EC 1.4.3.19). Catalysed by glycine oxidase: BB341_21495.
Step 4: 1-Deoxy-D-xylulose 5-phosphate + Iminoglycine + Thiocarboxy-[sulfur-carrier protein] => 2-[(2R,5Z)-2-Carboxy-4-methylthiazol-5(2H)-ylidene]ethyl phosphate. 1-Deoxy-D-xylulose 5-phosphate + Iminoglycine + Thiocarboxy-[sulfur-carrier protein] <=> 2-[(2R,5Z)-2-Carboxy-4-methylthiazol-5(2H)-ylidene]ethyl phosphate + Sulfur-carrier protein + 2 H2O (R10247, EC 2.8.1.10). Catalysed by thiazole synthase: BB341_21485.
Step 5: 2-[(2R,5Z)-2-Carboxy-4-methylthiazol-5(2H)-ylidene]ethyl phosphate => 2-(2-Carboxy-4-methylthiazol-5-yl)ethyl phosphate. Reaction R09977. No gene is listed for this step.
Step 6: New starting compound: Aminoimidazole ribotide => 4-Amino-2-methyl-5-(phosphooxymethyl)pyrimidine. Aminoimidazole ribotide + S-Adenosyl-L-methionine <=> 4-Amino-2-methyl-5-(phosphooxymethyl)pyrimidine + 5'-Deoxyadenosine + L-Methionine + Formate + CO (R03472, EC 4.1.99.17). Catalysed by phosphomethylpyrimidine synthase: BB341_14240.
Step 7: 4-Amino-2-methyl-5-(phosphooxymethyl)pyrimidine => 4-Amino-5-hydroxymethyl-2-methylpyrimidine diphosphate. ATP + 4-Amino-2-methyl-5-(phosphooxymethyl)pyrimidine <=> ADP + 4-Amino-5-hydroxymethyl-2-methylpyrimidine diphosphate (R04509, EC 2.7.4.7). Catalysed by hydroxymethylpyrimidine/phosphomethylpyrimidine kinase: BB341_06340.
Step 8: 4-Amino-5-hydroxymethyl-2-methylpyrimidine diphosphate + 2-(2-Carboxy-4-methylthiazol-5-yl)ethyl phosphate => Thiamin monophosphate. 4-Amino-5-hydroxymethyl-2-methylpyrimidine diphosphate + 2-(2-Carboxy-4-methylthiazol-5-yl)ethyl phosphate <=> Thiamin monophosphate + Diphosphate + CO2 (R10712, EC 2.5.1.3). Catalysed by thiamine-phosphate pyrophosphorylase: BB341_21515.
Step 9: Thiamin monophosphate => Thiamin diphosphate. ATP + Thiamin monophosphate <=> ADP + Thiamin diphosphate (R00617, EC 2.7.4.16). Catalysed by thiamine-monophosphate kinase: BB341_06345.

Reaction sequence 17 (genes listed for only part of it):
Step 1: L-Valine <=> 3-Methyl-2-oxobutanoic acid. L-Valine + 2-Oxoglutarate <=> 3-Methyl-2-oxobutanoic acid + L-Glutamate (R01214, EC 2.6.1.42). Catalysed by branched-chain amino acid aminotransferase: BB341_06600, BB341_24090.
Step 2: 3-Methyl-2-oxobutanoic acid => 2-Dehydropantoate. 5,10-Methylenetetrahydrofolate + 3-Methyl-2-oxobutanoic acid + H2O <=> Tetrahydrofolate + 2-Dehydropantoate (R01226, EC 2.1.2.11). Catalysed by 3-methyl-2-oxobutanoate hydroxymethyltransferase: BB341_20765.
Step 3: 2-Dehydropantoate => (R)-Pantoate. Reaction R02472. No gene is listed for this step.
Step 4: New starting compound: L-Aspartate => beta-Alanine. L-Aspartate <=> beta-Alanine + CO2 (R00489, EC 4.1.1.11). Catalysed by aspartate 1-decarboxylase: BB341_01920.
Step 5: (R)-Pantoate + beta-Alanine => Pantothenate. ATP + (R)-Pantoate + beta-Alanine <=> AMP + Diphosphate + Pantothenate (R02473, EC 6.3.2.1). Catalysed by pantoate--beta-alanine ligase: BB341_16440.

Reaction sequence 18 (genes listed for only part of it):
Step 1: GTP => (8S)-3',8-Cyclo-7,8-dihydroguanosine 5'-triphosphate. GTP + S-Adenosyl-L-methionine + Reduced acceptor <=> (8S)-3',8-Cyclo-7,8-dihydroguanosine 5'-triphosphate + 5'-Deoxyadenosine + L-Methionine + Acceptor (R09394, EC 4.1.99.22). Catalysed by GTP 3',8-cyclase: BB341_22830.
Step 2: (8S)-3',8-Cyclo-7,8-dihydroguanosine 5'-triphosphate => Precursor Z. (8S)-3',8-Cyclo-7,8-dihydroguanosine 5'-triphosphate + H2O <=> Precursor Z + Diphosphate (R11372, EC 4.6.1.17). Catalysed by cyclic pyranopterin monophosphate synthase: BB341_16815.
Step 3: Precursor Z => Molybdopterin. Precursor Z + 2 Thiocarboxy-[sulfur-carrier protein] <=> Molybdopterin + 2 Sulfur-carrier protein (R09395, EC 2.8.1.12). Catalysed by molybdopterin synthase catalytic subunit: BB341_08445.
Step 4: Molybdopterin => Adenylated molybdopterin. Reaction R09726. No gene is listed for this step.
Step 5: Adenylated molybdopterin => Molybdoenzyme molybdenum cofactor. Adenylated molybdopterin + Molybdate <=> Molybdoenzyme molybdenum cofactor + AMP + H2O (R09735, EC 2.10.1.1). Catalysed by molybdopterin molybdotransferase: BB341_13670, BB341_16810.

Reaction sequence 19 (genes listed for only part of it):
Step 1: Tetrahydrofolate => 5,10-Methylenetetrahydrofolate. 5,10-Methylenetetrahydrofolate + Glycine + H2O <=> Tetrahydrofolate + L-Serine (R00945, EC 2.1.2.1). Catalysed by glycine hydroxymethyltransferase: BB341_06895, BB341_07515, glyA (BB341_09910), BB341_29460.
Step 2: 5,10-Methylenetetrahydrofolate <=> 5,10-Methenyltetrahydrofolate. 5,10-Methylenetetrahydrofolate + NADP+ <=> 5,10-Methenyltetrahydrofolate + NADPH (R01220, EC 1.5.1.5). Catalysed by methylenetetrahydrofolate dehydrogenase (NADP+) / methenyltetrahydrofolate cyclohydrolase: BB341_09990.
Step 3: 5,10-Methenyltetrahydrofolate <=> 10-Formyltetrahydrofolate. 5,10-Methenyltetrahydrofolate + H2O <=> 10-Formyltetrahydrofolate + H+ (R01655, EC 3.5.4.9). Catalysed by methylenetetrahydrofolate dehydrogenase (NADP+) / methenyltetrahydrofolate cyclohydrolase: BB341_09990.
Step 4: 10-Formyltetrahydrofolate => Tetrahydrofolate. Reaction R00943. No gene is listed for this step.

Further reactions:
- Cobalt-sirohydrochlorin => Cobalt-factor III. Cobalt-sirohydrochlorin + S-Adenosyl-L-methionine <=> Cobalt-factor III + S-Adenosyl-L-homocysteine (R05808, EC 2.1.1.151). Catalysed by precorrin-2 C20-methyltransferase / precorrin-3B C17-methyltransferase: BB341_15520.
- Cobalt-precorrin 4 => Cobalt-precorrin 5A. Cobalt-precorrin 4 + S-Adenosyl-L-methionine <=> Cobalt-precorrin 5A + S-Adenosyl-L-homocysteine (R05810, EC 2.1.1.271). Catalysed by precorrin-4/cobalt-precorrin-4 C11-methyltransferase: BB341_15510.
- Cobalt-precorrin 5B => Cobalt-precorrin 6. Cobalt-precorrin 5B + S-Adenosyl-L-methionine <=> Cobalt-precorrin 6 + S-Adenosyl-L-homocysteine (R07773, EC 2.1.1.195). Catalysed by cobalt-precorrin-5B (C1)-methyltransferase: BB341_15500.
- Cobalt-precorrin 6 => Cobalt-dihydro-precorrin 6. Cobalt-precorrin 6 + NADH + H+ <=> Cobalt-dihydro-precorrin 6 + NAD+ (R05812, EC 1.3.1.106). Catalysed by precorrin-6A/cobalt-precorrin-6A reductase: BB341_15505.
- Cobalt-dihydro-precorrin 6 => Cobalt-precorrin 7. Cobalt-dihydro-precorrin 6 + S-Adenosyl-L-methionine <=> Cobalt-precorrin 7 + S-Adenosyl-L-homocysteine + CO2 (R07774, EC 2.1.1.196). Catalysed by precorrin-6B C5,15-methyltransferase / cobalt-precorrin-6B C5,C15-methyltransferase: BB341_15515, BB341_24030.
- Cobalt-precorrin 7 => Cobalt-precorrin 8. Cobalt-precorrin 7 + S-Adenosyl-L-methionine <=> Cobalt-precorrin 8 + S-Adenosyl-L-homocysteine (R07775, EC 2.1.1.289). Catalysed by precorrin-6B C5,15-methyltransferase / cobalt-precorrin-6B C5,C15-methyltransferase: BB341_15515, BB341_24030.
- Cobalt-precorrin 8 <=> Cobyrinate (R05814, EC 5.4.99.60). Catalysed by precorrin-8X/cobalt-precorrin-8 methylmutase: cobH.
- Cobyrinate => Cob(II)yrinate a,c diamide. Cobyrinate + 2 L-Glutamine + 2 ATP + 2 H2O <=> Cob(II)yrinate a,c diamide + 2 L-Glutamate + 2 ADP + 2 Orthophosphate (R05815, EC 6.3.5.11). Catalysed by cobyrinic acid a,c-diamide synthase: BB341_22680.
- 1,4-Dihydroxy-2-naphthoyl-CoA => 1,4-Dihydroxy-2-naphthoate. 1,4-Dihydroxy-2-naphthoyl-CoA + H2O <=> 1,4-Dihydroxy-2-naphthoate + CoA (R07262, EC 3.1.2.28). Catalysed by 1,4-dihydroxy-2-naphthoyl-CoA hydrolase: BB341_22110.
- Malonyl-[acp] methyl ester => 3-Ketoglutaryl-[acp] methyl ester. Malonyl-[acp] methyl ester + Malonyl-[acyl-carrier protein] <=> 3-Ketoglutaryl-[acp] methyl ester + CO2 + Acyl-carrier protein (R10115, EC 2.3.1.179). Catalysed by 3-oxoacyl-[acyl-carrier-protein] synthase II: BB341_20125.
- 3-Ketoglutaryl-[acp] methyl ester => 3-Hydroxyglutaryl-[acp] methyl ester. 3-Ketoglutaryl-[acp] methyl ester + NADPH + H+ <=> 3-Hydroxyglutaryl-[acp] methyl ester + NADP+ (R10116, EC 1.1.1.100). Catalysed by 3-oxoacyl-[acyl-carrier protein] reductase: BB341_05670, BB341_21955, BB341_22775, BB341_22865, BB341_24970, BB341_25130, BB341_28350, BB341_29780.
- Glutaryl-[acp] methyl ester => 3-Ketopimeloyl-[acp] methyl ester. Glutaryl-[acp] methyl ester + Malonyl-[acyl-carrier protein] <=> 3-Ketopimeloyl-[acp] methyl ester + CO2 + Acyl-carrier protein (R10119, EC 2.3.1.179). Catalysed by 3-oxoacyl-[acyl-carrier-protein] synthase II: BB341_20125.
- 3-Ketopimeloyl-[acp] methyl ester => 3-Hydroxypimeloyl-[acp] methyl ester. 3-Ketopimeloyl-[acp] methyl ester + NADPH + H+ <=> 3-Hydroxypimeloyl-[acp] methyl ester + NADP+ (R10120, EC 1.1.1.100). Catalysed by 3-oxoacyl-[acyl-carrier protein] reductase: BB341_05670, BB341_21955, BB341_22775, BB341_22865, BB341_24970, BB341_25130, BB341_28350, BB341_29780.
- 1,4-Dihydroxy-2-naphthoate + all-trans-Polyprenyl diphosphate => Demethylmenaquinol. all-trans-Polyprenyl diphosphate + 1,4-Dihydroxy-2-naphthoate <=> Demethylmenaquinol + Diphosphate + CO2 (R10757, EC 2.5.1.74). Catalysed by 1,4-dihydroxy-2-naphthoate polyprenyltransferase: BB341_27295.
- Demethylmenaquinol => Menaquinol. Demethylmenaquinol + S-Adenosyl-L-methionine <=> Menaquinol + S-Adenosyl-L-homocysteine (R09736, EC 2.1.1.163). Catalysed by demethylmenaquinone methyltransferase / 2-methoxy-6-polyprenyl-1,4-benzoquinol methylase: BB341_10900.
- 4-Hydroxybenzoate + all-trans-Polyprenyl diphosphate => 4-Hydroxy-3-polyprenylbenzoate. all-trans-Polyprenyl diphosphate + 4-Hydroxybenzoate <=> 4-Hydroxy-3-polyprenylbenzoate + Diphosphate (R05000, EC 2.5.1.39). Catalysed by 4-hydroxybenzoate polyprenyltransferase: ubiA (BB341_10955).
- 4-Hydroxy-3-polyprenylbenzoate => 2-Polyprenylphenol. 2-Polyprenylphenol + CO2 <=> 4-Hydroxy-3-polyprenylbenzoate (R04985, EC 4.1.1.98). Catalysed by 4-hydroxy-3-polyprenylbenzoate decarboxylase: BB341_10960; flavin prenyltransferase: BB341_10950.
- 2-Methoxy-6-all-trans-polyprenyl-1,4-benzoquinol => 5-Methoxy-2-methyl-3-(all-trans-polyprenyl)benzene-1,4-diol. S-Adenosyl-L-methionine + 2-Methoxy-6-all-trans-polyprenyl-1,4-benzoquinol <=> S-Adenosyl-L-homocysteine + 5-Methoxy-2-methyl-3-(all-trans-polyprenyl)benzene-1,4-diol (R09737, EC 2.1.1.201). Catalysed by demethylmenaquinone methyltransferase / 2-methoxy-6-polyprenyl-1,4-benzoquinol methylase: BB341_10900.
- D-Fructose 6-phosphate => D-Mannose 6-phosphate. D-Mannose 6-phosphate <=> D-Fructose 6-phosphate (R00772, EC 5.3.1.8). Catalysed by mannose-6-phosphate isomerase: BB341_17765.
- D-Mannose 1-phosphate => GDP-mannose. GTP + D-Mannose 1-phosphate <=> Diphosphate + GDP-mannose (R00885, EC 2.7.7.13). Catalysed by mannose-1-phosphate guanylyltransferase: BB341_17700.
- 7,8-Dihydroneopterin => 6-(Hydroxymethyl)-7,8-dihydropterin. 7,8-Dihydroneopterin <=> Glycolaldehyde + 6-(Hydroxymethyl)-7,8-dihydropterin (R03504, EC 4.1.2.25). Catalysed by 7,8-dihydroneopterin aldolase/epimerase/oxygenase: BB341_16370.
- 6-(Hydroxymethyl)-7,8-dihydropterin => Dihydropteroate. 6-(Hydroxymethyl)-7,8-dihydropterin + 4-Aminobenzoate <=> Dihydropteroate + H2O (R03066, EC 2.5.1.15). Catalysed by dihydropteroate synthase: BB341_08745, BB341_16380.
- 6-Hydroxymethyl-7,8-dihydropterin diphosphate => Dihydropteroate. 6-Hydroxymethyl-7,8-dihydropterin diphosphate + 4-Aminobenzoate <=> Diphosphate + Dihydropteroate (R03067, EC 2.5.1.15). Catalysed by dihydropteroate synthase: BB341_08745, BB341_16380.
- Dihydropteroate => Dihydrofolate. ATP + Dihydropteroate + L-Glutamate <=> ADP + Orthophosphate + Dihydrofolate (R02237, EC 6.3.2.12, 6.3.2.17). Catalysed by dihydrofolate synthase / folylpolyglutamate synthase: BB341_19405.
- D-Glucose 1-phosphate => UDP-glucose. UTP + D-Glucose 1-phosphate <=> Diphosphate + UDP-glucose (R00289, EC 2.7.7.9). Catalysed by UTP--glucose-1-phosphate uridylyltransferase: BB341_16805.
- UDP-glucose => UDP-glucuronate. UDP-glucose + H2O + 2 NAD+ <=> UDP-glucuronate + 2 NADH + 2 H+ (R00286, EC 1.1.1.22). Catalysed by UDPglucose 6-dehydrogenase: BB341_17570.
- 2-Oxo-3-hydroxy-4-phosphobutanoate <=> O-Phospho-4-hydroxy-L-threonine. O-Phospho-4-hydroxy-L-threonine + 2-Oxoglutarate <=> 2-Oxo-3-hydroxy-4-phosphobutanoate + L-Glutamate (R05085, EC 2.6.1.52). Catalysed by phosphoserine aminotransferase: BB341_11870.
- Pyridoxine phosphate => Pyridoxal phosphate. Pyridoxine phosphate + Oxygen <=> Hydrogen peroxide + Pyridoxal phosphate (R00278, EC 1.4.3.5). Catalysed by pyridoxamine 5'-phosphate oxidase: BB341_11405, BB341_11615.
- (2S)-2-Phospholactate => (2S)-Lactyl-2-diphospho-5'-guanosine. (2S)-2-Phospholactate + GTP <=> (2S)-Lactyl-2-diphospho-5'-guanosine + Diphosphate (R09397, EC 2.7.7.68). Catalysed by 2-phospho-L-lactate/phosphoenolpyruvate guanylyltransferase: BB341_06370.
- (2S)-Lactyl-2-diphospho-5'-guanosine + 7,8-Didemethyl-8-hydroxy-5-deazariboflavin => Coenzyme F420-0. 7,8-Didemethyl-8-hydroxy-5-deazariboflavin + (2S)-Lactyl-2-diphospho-5'-guanosine <=> Coenzyme F420-0 + GMP (R09398, EC 2.7.8.28). Catalysed by LPPG:FO 2-phospho-L-lactate transferase: BB341_17715.
- 3-Aminopropanal => beta-Alanine. 3-Aminopropanal + NAD+ + H2O <=> beta-Alanine + NADH + H+ (R00904, EC 1.2.1.3). Catalysed by aldehyde dehydrogenase (NAD+): BB341_09620, BB341_16290, BB341_20440.
- 8-Amino-7-(carboxyamino)nonanoate => Dethiobiotin. 8-Amino-7-(carboxyamino)nonanoate + ATP <=> Dethiobiotin + ADP + Orthophosphate (R12934, EC 6.3.3.3). Catalysed by dethiobiotin synthetase: BB341_25225.
- L-Glutamate => gamma-L-Glutamyl-L-cysteine. ATP + L-Glutamate + L-Cysteine <=> ADP + Orthophosphate + gamma-L-Glutamyl-L-cysteine (R00894, EC 6.3.2.2). Catalysed by glutamate---cysteine ligase: BB341_01700.
- D-Ribose 5-phosphate + D-Glyceraldehyde 3-phosphate + L-Glutamine => Pyridoxal phosphate. D-Ribose 5-phosphate + D-Glyceraldehyde 3-phosphate + L-Glutamine <=> Pyridoxal phosphate + L-Glutamate + 3 H2O + Orthophosphate (R10089, EC 4.3.3.6). Catalysed by pyridoxal 5'-phosphate synthase pdxS subunit: BB341_24190; pyridoxal 5'-phosphate synthase pdxT subunit: BB341_24195.
- 7,8-Dihydroneopterin 3'-triphosphate => 7,8-Dihydroneopterin. 7,8-Dihydroneopterin 3'-triphosphate + 3 H2O <=> 7,8-Dihydroneopterin + 3 Orthophosphate (R04620, EC 3.1.3.1). Catalysed by alkaline phosphatase D: BB341_20645, BB341_21720, BB341_25155.
- Chorismate => 4-Amino-4-deoxychorismate. Chorismate + L-Glutamine <=> 4-Amino-4-deoxychorismate + L-Glutamate (R01716, EC 2.6.1.85). Catalysed by para-aminobenzoate synthetase component II: BB341_13860; para-aminobenzoate synthetase component I: BB341_24085.
- Heme => Heme O. Heme + H2O + trans,trans-Farnesyl diphosphate <=> Heme O + Diphosphate (R07411, EC 2.5.1.141). Catalysed by heme o synthase: BB341_22385.
- Heme O => Heme A. Heme O + H2O + 2 Acceptor <=> Heme A + 2 Reduced acceptor (R07412, EC 1.17.99.9). Catalysed by heme a synthase: BB341_22400.
- GTP => 7,8-Dihydroneopterin 3'-triphosphate. GTP + H2O <=> 7,8-Dihydroneopterin 3'-triphosphate + Formate (R00424, EC 3.5.4.16). Catalysed by GTP cyclohydrolase IA: BB341_16355.
- 4-Methyl-5-(2-phosphooxyethyl)thiazole + 4-Amino-5-hydroxymethyl-2-methylpyrimidine diphosphate => Thiamin monophosphate. 4-Amino-5-hydroxymethyl-2-methylpyrimidine diphosphate + 4-Methyl-5-(2-phosphooxyethyl)thiazole <=> Diphosphate + Thiamin monophosphate (R03223, EC 2.5.1.3). Catalysed by thiamine-phosphate pyrophosphorylase: BB341_21515.
- NAD+ => NADP+. ATP + NAD+ <=> ADP + NADP+ (R00104, EC 2.7.1.23). Catalysed by NAD+ kinase: BB341_23035.
- Tetrahydrofolate <=> THF-L-glutamate. ATP + Tetrahydrofolate + L-Glutamate <=> ADP + Orthophosphate + THF-L-glutamate (R00942, EC 6.3.2.17). Catalysed by dihydrofolate synthase / folylpolyglutamate synthase: BB341_19405.
- 4-Amino-5-hydroxymethyl-2-methylpyrimidine => 4-Amino-2-methyl-5-(phosphooxymethyl)pyrimidine. ATP + 4-Amino-5-hydroxymethyl-2-methylpyrimidine <=> ADP + 4-Amino-2-methyl-5-(phosphooxymethyl)pyrimidine (R03471, EC 2.7.1.49). Catalysed by hydroxymethylpyrimidine/phosphomethylpyrimidine kinase: BB341_06340.
- Enzyme N6-(dihydrolipoyl)lysine <=> Enzyme N6-(lipoyl)lysine. Enzyme N6-(dihydrolipoyl)lysine + NAD+ <=> Enzyme N6-(lipoyl)lysine + NADH + H+ (R07618, EC 1.8.1.4). Catalysed by dihydrolipoyl dehydrogenase: BB341_21130.
- L-Methionine => S-Adenosyl-L-methionine. Orthophosphate + Diphosphate + S-Adenosyl-L-methionine <=> ATP + L-Methionine + H2O (R00177, EC 2.5.1.6). Catalysed by S-adenosylmethionine synthetase: BB341_24425.
- Nicotinamide => Nicotinate. Nicotinamide + H2O <=> Nicotinate + Ammonia (R01268, EC 3.5.1.19). Catalysed by nicotinamidase/pyrazinamidase: BB341_18165.
- Nicotinate => Nicotinate D-ribonucleotide. Nicotinate D-ribonucleotide + Diphosphate + ADP + Orthophosphate <=> Nicotinate + 5-Phospho-alpha-D-ribose 1-diphosphate + ATP + H2O + H+ (R01724, EC 6.3.4.21). Catalysed by nicotinate phosphoribosyltransferase: BB341_18170.
- Cob(I)alamin => Cobamide coenzyme. ATP + Cob(I)alamin <=> Triphosphate + Cobamide coenzyme (R01492, EC 2.5.1.17). Catalysed by cob(I)alamin adenosyltransferase: BB341_07365; cob(I)alamin adenosyltransferase: BB341_22685.
- 3-(4-Hydroxyphenyl)pyruvate => Homogentisate. 3-(4-Hydroxyphenyl)pyruvate + Oxygen <=> Homogentisate + CO2 (R02521, EC 1.13.11.27). Catalysed by 4-hydroxyphenylpyruvate dioxygenase: BB341_18095.
- L-Cysteine => [Enzyme]-S-sulfanylcysteine. [Enzyme]-cysteine + L-Cysteine <=> [Enzyme]-S-sulfanylcysteine + L-Alanine (R07460, EC 2.8.1.7). Catalysed by cysteine desulfurase: BB341_06825, BB341_15880, BB341_21250.
- Octanoic acid => [Lipoyl-carrier protein E2]-N6-octanoyl-L-lysine. ATP + Octanoic acid + Lipoyl-carrier protein E2 <=> [Lipoyl-carrier protein E2]-N6-octanoyl-L-lysine + AMP + Diphosphate (R12429, EC 6.3.1.20). Catalysed by lipoate---protein ligase: BB341_03760.
- THF-polyglutamate <=> THF-polyglutamate. ATP + THF-polyglutamate(n) + L-Glutamate <=> ADP + Orthophosphate + THF-polyglutamate(n+1) (R04241, EC 6.3.2.17). Catalysed by dihydrofolate synthase / folylpolyglutamate synthase: BB341_19405.

Other genes on the map:
- BB341_16365: 2-amino-4-hydroxy-6-hydroxymethyldihydropteridine diphosphokinase [K00950; EC 2.7.6.3]

Name of this pathway: Biosynthesis of cofactors - Streptomyces clavuligerus
KEGG pathway sclf01240

Modules complete in this genome:
- Adenine ribonucleotide biosynthesis, IMP => ADP,ATP (M00049)
- Pyrimidine ribonucleotide biosynthesis, UMP => UDP/UTP,CDP/CTP (M00052)
- NAD biosynthesis, aspartate => quinolinate => NAD (M00115)
- Coenzyme A biosynthesis, pantothenate => CoA (M00120)
- Heme biosynthesis, plants and bacteria, glutamate => heme (M00121)
- Cobalamin biosynthesis, cobyrinate a,c-diamide => cobalamin (M00122)
- Biotin biosynthesis, pimeloyl-ACP/CoA => biotin (M00123)
- Siroheme biosynthesis, glutamyl-tRNA => siroheme (M00846)
- Lipoic acid biosynthesis, plants and bacteria, octanoyl-ACP => dihydrolipoyl-E2/H (M00881)
- Heme biosynthesis, bacteria, glutamyl-tRNA => coproporphyrin III => heme (M00926)
- Pyridoxal phosphate biosynthesis, R5P + glyceraldehyde-3P + glutamine => pyridoxal-P (M00916)
- Menaquinone biosynthesis, futalosine pathway (M00930)
